Methane metabolism in Methanococcus maripaludis (strain C7 / ATCC BAA-1331)
Subsystem of Path2Models BMID000000141190, a genome-scale metabolic model of Methanococcus maripaludis (strain C7 / ATCC BAA-1331). It holds 47 reactions and 139 genes.
The model assigns no subsystems; reactions are grouped by the KEGG pathway of their KEGG reaction, so a group may be only a fragment of its pathway. Arrows are two-way because the pipeline did not curate directions.

1. D-fructose-1,6-bisphosphate D-glyceraldehyde-3-phosphate-lyase (glycerone-phosphate-forming), EC 4.1.2.13
   D-fructofuranose 1,6-bisphosphate(4-) <-> D-glyceraldehyde 3-phosphate + glycerone phosphate  (intracellular)
   Genes: MmarC7_1296 or MmarC7_1319 or MmarC7_1710 or MetaCyc_GHHL_1336_MONOMER or MetaCyc_GHHL_1756_MONOMER

2. D-Fructose-1,6-bisphosphate 1-phosphohydrolase, EC 3.1.3.11
   H2O + D-fructofuranose 1,6-bisphosphate(4-) <-> beta-D-fructofuranose 6-phosphate(2-) + phosphate  (intracellular)
   Genes: MmarC7_1319 or MmarC7_0541

3. D-arabino-hex-3-ulose-6-phosphate isomerase, EC 5.3.1.27
   beta-D-fructofuranose 6-phosphate(2-) <-> D-arabino-hex-3-ulose 6-phosphate(2-)  (intracellular)
   Genes: MmarC7_0516

4. D-arabino-hex-3-ulose-6-phosphate formaldehyde-lyase (D-ribulose-5-phosphate-forming), EC 4.1.2.-, 4.1.2.43
   D-ribulose 5-phosphate(2-) + formaldehyde <-> D-arabino-hex-3-ulose 6-phosphate(2-)  (intracellular)
   Genes: MmarC7_0516 or MetaCyc_GHHL_518_MONOMER

5. ATP:D-fructose-6-phosphate 1-phosphotransferase, EC 2.7.1.11
   H(+) + D-fructofuranose 1,6-bisphosphate(4-) + ADP <-> ATP + beta-D-fructofuranose 6-phosphate(2-)  (intracellular)
   Genes: MmarC7_0541 or MmarC7_1319

6. O-phospho-L-serine phosphohydrolase, EC 3.1.3.2, 3.1.3.26, 3.1.3.3, 3.1.3.8
   H2O + O-phospho-L-serine <-> L-serine + phosphate  (intracellular)
   Genes: MmarC7_1560 or MetaCyc_GHHL_1606_MONOMER

7. Hydrogen:Coenzyme F420 oxidoreductase, EC 1.12.98.1
   H(+) + reduced coenzyme F420 <-> H(+) + coenzyme gamma-F420-2(4-) + H2  (intracellular)
   Genes: MmarC7_0582 or MmarC7_0627 or MmarC7_0628 or MmarC7_0629 or MmarC7_0630 or MmarC7_1081 or MetaCyc_GHHL_547_MONOMER or MetaCyc_GHHL_1112_MONOMER or MetaCyc_GHHL_1177_MONOMER or MetaCyc_GHHL_637_MONOMER or MetaCyc_GHHL_638_MONOMER

8. 5,10-Methylenetetrahydromethanopterin:coenzyme-F420 oxidoreductase, EC 1.12.98.2, 1.5.99.9
   H(+) + reduced coenzyme F420 + 5,10-(methanylylidene)tetrahydromethanopterin(2-) <-> 2 H(+) + coenzyme gamma-F420-2(4-) + 5,10-methylenetetrahydromethanopterin(3-)  (intracellular)
   Genes: MmarC7_1368 or MmarC7_1126

9. 5,10-Methylenetetrahydromethanopterin:coenzyme-F420 oxidoreductase, EC 1.5.99.11
   H(+) + reduced coenzyme F420 + 5,10-methylenetetrahydromethanopterin(3-) <-> H(+) + 5-methyl-5,6,7,8-tetrahydromethanopterin + coenzyme gamma-F420-2(4-)  (intracellular)
   Genes: MmarC7_1055

10. carbon monoxide dehydrogenase/acetyl-CoA synthase (CODH/ACS), EC 1.2.7.4, 1.2.99.2, 2.1.1.245, 2.3.1.-, 2.3.1.169
   H(+) + acetyl-CoA(4-) + 5,6,7,8-tetrahydromethanopterin(3-) <-> CoA + 5-methyl-5,6,7,8-tetrahydromethanopterin + carbon monoxide(1+)  (intracellular)
   Genes: MmarC7_0222 or MmarC7_0223 or MmarC7_0225 or MmarC7_0226 or MmarC7_0227 or MmarC7_0746 or MmarC7_0747

11. 5-Methyl-5,6,7,8-tetrahydromethanopterin:2-mercaptoethanesulfonate 2-methyltransferas, EC 2.1.1.86
   5,6,7,8-tetrahydromethanopterin(3-) + methyl-CoM(1-) <-> 5-methyl-5,6,7,8-tetrahydromethanopterin + coenzyme M  (intracellular)
   Genes: MmarC7_0807 or MmarC7_0808 or MmarC7_0809 or MmarC7_0810 or MmarC7_0811 or MmarC7_0812 or MmarC7_0813 or MmarC7_0814 or MetaCyc_GHHL_820_MONOMER or MetaCyc_GHHL_821_MONOMER or MetaCyc_GHHL_822_MONOMER or MetaCyc_GHHL_823_MONOMER or MetaCyc_GHHL_824_MONOMER or MetaCyc_GHHL_825_MONOMER or MetaCyc_GHHL_826_MONOMER or MetaCyc_GHHL_827_MONOMER

12. Coenzyme B:coenzyme M:methanophenazine oxidoreductase, EC 1.8.98.1
   methanophenazine + coenzyme M + Coenzyme B <-> CoM-S-S-CoB(4-) + dihydromethanophenazine  (intracellular)
   Genes: MmarC7_0307 or MmarC7_0308 or MmarC7_0402 or MmarC7_0403 or MmarC7_0972

13. 2-(Methylthio)ethanesulfonate:N-(7-thioheptanoyl)-3-O-phosphothreonine S-(2-sulfoethyl)thiotransferase, EC 2.8.4.1
   methyl-CoM(1-) + Coenzyme B <-> CoM-S-S-CoB(4-) + methane  (intracellular)
   Genes: MmarC7_0802 or MmarC7_0803 or MmarC7_0804 or MmarC7_0805 or MmarC7_0806 or MmarC7_0877 or MmarC7_1643

14. Trimethylamine methyltransferase, EC 2.1.1.247, 2.1.1.250
   methyl-CoM(1-) + dimethylaminium <-> trimethylamine + coenzyme M  (intracellular)
   Genes: MmarC7_0077

15. monomethylamine:5-hydroxybenzimidazolylcobamide Co-methyltransferase, EC 2.1.1.247, 2.1.1.248
   NH4(+) + methyl-CoM(1-) <-> methylammonium + coenzyme M  (intracellular)
   Genes: MmarC7_0077

16. dimethylamine:5-hydroxybenzimidazolylcobamide Co-methyltransferase, EC 2.1.1.247, 2.1.1.249
   coenzyme M + dimethylaminium <-> methylammonium + methyl-CoM(1-)  (intracellular)
   Genes: MmarC7_0077

17. carbon-monoxide,water:ferredoxin oxidoreductase, EC 1.2.7.4
   CO(2) + reduced ferredoxin <-> oxidized ferredoxin + H2O + carbon monoxide(1+)  (intracellular)
   Genes: MmarC7_0746 or MmarC7_0747 or MmarC7_0226 or MmarC7_0227

18. pyruvate:ferredoxin 2-oxidoreductase (CoA-acetylating), EC 1.2.7.-, 1.2.7.1
   H(+) + CO(2) + reduced ferredoxin + acetyl-CoA(4-) <-> CoA + oxidized ferredoxin + pyruvate  (intracellular)
   Genes: MmarC7_0748 or MmarC7_0749 or MmarC7_0750 or MmarC7_0751 or MmarC7_0577 or MetaCyc_GHHL_519_MONOMER or MetaCyc_GHHL_758_MONOMER or MetaCyc_GHHL_760_MONOMER or MetaCyc_GHHL_761_MONOMER

19. ATP:pyruvate,water phosphotransferase, EC 2.7.9.2
   H2O + pyruvate + ATP <-> 2 H(+) + AMP + phosphoenolpyruvate + phosphate  (intracellular)
   Genes: MmarC7_0346 or MmarC7_0853 or MetaCyc_GHHL_348_MONOMER

20. 2-phospho-D-glycerate hydro-lyase (phosphoenolpyruvate-forming), EC 4.2.1.11
   H2O + phosphoenolpyruvate <-> 2-phospho-D-glycerate  (intracellular)
   Genes: MmarC7_1394 or MetaCyc_GHHL_581_MONOMER or MetaCyc_GHHL_1439_MONOMER

21. 2-Phospho-D-glycerate 2,3-phosphomutase, EC 5.4.2.1, 5.4.2.4
   3-phospho-D-glycerate <-> 2-phospho-D-glycerate  (intracellular)
   Genes: MmarC7_0684 or MmarC7_1111 or MetaCyc_GHHL_692_MONOMER or MetaCyc_GHHL_1150_MONOMER or MetaCyc_GHHL_1666_MONOMER

22. ATP:(R)-glycerate 2-phosphotransferase, EC 2.7.1.165, 2.7.1.31
   H(+) + 2-phospho-D-glycerate + ADP <-> D-glycerate + ATP  (intracellular)
   Genes: MetaCyc_GHHL_684_MONOMER

23. D-Glycerate:NAD+ 2-oxidoreductase, EC 1.1.1.26, 1.1.1.29, 1.1.1.79, 1.1.1.81
   H(+) + NADH(2-) + 3-hydroxypyruvate <-> D-glycerate + NAD(+)  (intracellular)
   Genes: MmarC7_0118

24. (S)-malate:NAD+ oxidoreductase, EC 1.1.1.299, 1.1.1.37, 1.1.1.38
   H(+) + NADH(2-) + oxaloacetate <-> NAD(+) + (S)-malate  (intracellular)
   Genes: MmarC7_1669 or MetaCyc_GHHL_1715_MONOMER

25. 3-Phospho-D-glycerate:NAD+ 2-oxidoreductase, EC 1.1.1.95
   H(+) + NADH(2-) + 3-phospho-hydroxypyruvate <-> 3-phospho-D-glycerate + NAD(+)  (intracellular)
   Genes: MmarC7_0835 or MetaCyc_GHHL_848_MONOMER

26. (R)-2-hydroxyacid:NAD+ oxidoreductase, EC 1.1.1.-, 1.1.1.272, 1.1.1.337
   H(+) + NADH(2-) + 3-sulfonatopyruvate(2-) <-> (R)-3-sulfolactate + NAD(+)  (intracellular)
   Genes: MmarC7_0385 or MetaCyc_GHHL_387_MONOMER

27. (R)-2-phospho-3-sulfolactate phosphohydrolase, EC 3.1.3.71
   (2R)-2-O-phosphonato-3-sulfonatolactate(4-) + H2O <-> (R)-3-sulfolactate + phosphate  (intracellular)
   Genes: MmarC7_1161 or MetaCyc_GHHL_1200_MONOMER

28. Formate:NAD+ oxidoreductase, EC 1.2.1.2
   formate + NAD(+) <-> NADH(2-) + CO(2)  (intracellular)
   Genes: MmarC7_0542 or MmarC7_0543 or MmarC7_1137 or MmarC7_1138 or MetaCyc_GHHL_548_MONOMER or MetaCyc_GHHL_1176_MONOMER

29. sulfopyruvate carboxy-lyase, EC 4.1.1.79
   H(+) + 3-sulfonatopyruvate(2-) <-> CO(2) + sulfoacetaldehyde  (intracellular)
   Genes: MmarC7_0964 or MmarC7_1409 or MetaCyc_GHHL_1454_MONOMER

30. Formylmethanofuran:(acceptor) oxidoreductase, EC 1.2.99.5
   4 H(+) + methanofuranate(4-) + CO(2) + AH2 <-> N-formylmethanofuran(5-) + H2O + an oxidized electron acceptor  (intracellular)
   Genes: MmarC7_0210 or MmarC7_0490 or MmarC7_0491 or MmarC7_0492 or MmarC7_0493 or MmarC7_0494 or MmarC7_0495 or MmarC7_0966 or MmarC7_1069 or MmarC7_1529 or MmarC7_1530 or MmarC7_1531 or MmarC7_1532 or MetaCyc_GHHL_211_MONOMER or MetaCyc_GHHL_1575_MONOMER or MetaCyc_GHHL_497_MONOMER or MetaCyc_GHHL_1577_MONOMER

31. Formylmethanofuran:5,6,7,8-tetrahydromethanopterin 5-formyltransferase, EC 2.3.1.101
   H(+) + N-formylmethanofuran(5-) + 5,6,7,8-tetrahydromethanopterin(3-) <-> methanofuranate(4-) + N(5)-formyl-5,6,7,8-tetrahydromethanopterin(3-)  (intracellular)
   Genes: MmarC7_0857 or MetaCyc_GHHL_870_MONOMER

32. R08060, EC 1.2.99.5
   N-formylmethanofuran(5-) + H2O <-> methanofuranate(4-) + formate  (intracellular)
   Genes: MmarC7_0210 or MmarC7_0490 or MmarC7_0491 or MmarC7_0492 or MmarC7_0493 or MmarC7_0494 or MmarC7_0495 or MmarC7_0966 or MmarC7_1069 or MmarC7_1529 or MmarC7_1530 or MmarC7_1531 or MmarC7_1532

33. formate:NADP+ oxidoreductase, EC 1.2.1.2, 1.2.1.43
   formate + NADP(+) <-> CO(2) + NADPH  (intracellular)
   Genes: MmarC7_0542 or MmarC7_0543 or MmarC7_1137 or MmarC7_1138 or MetaCyc_GHHL_548_MONOMER or MetaCyc_GHHL_1176_MONOMER

34. 5,10-Methenyltetrahydromethanopterin 10-hydrolase (decyclizing), EC 3.5.4.27
   H2O + 5,10-(methanylylidene)tetrahydromethanopterin(2-) <-> H(+) + N(5)-formyl-5,6,7,8-tetrahydromethanopterin(3-)  (intracellular)
   Genes: MmarC7_0438 or MetaCyc_GHHL_440_MONOMER

35. (2R)-O-phospho-3-sulfolactate sulfo-lyase, EC 4.4.1.19
   (2R)-2-O-phosphonato-3-sulfonatolactate(4-) <-> phosphoenolpyruvate + HSO(3)(-)  (intracellular)
   Genes: MmarC7_1277 or MetaCyc_GHHL_1317_MONOMER

36. L-glutamate:coenzyme F420-1 ligase (GDP-forming), EC 6.3.2.34
   H(+) + coenzyme F420-1(3-) + GTP + L-glutamate <-> H(+) + GDP(2-) + coenzyme gamma-F420-2(4-) + phosphate  (intracellular)
   Genes: MmarC7_0184

37. L-glutamate:coenzyme gamma-F420-2 (ADP-forming), EC 6.3.2.32
   H(+) + ADP + coenzyme alpha-F420-3(5-) + phosphate <-> ATP + coenzyme gamma-F420-2(4-) + L-glutamate  (intracellular)
   Genes: MmarC7_1170

38. L-glutamate:coenzyme F420-0 ligase (GDP-forming), EC 6.3.2.31
   H(+) + F420-0(2-) + GTP + L-glutamate <-> H(+) + coenzyme F420-1(3-) + GDP(2-) + phosphate  (intracellular)
   Genes: MmarC7_0184

39. 3-Phosphoserine:2-oxoglutarate aminotransferase, EC 2.6.1.52
   2-oxoglutarate + O-phospho-L-serine <-> 3-phospho-hydroxypyruvate + L-glutamate  (intracellular)

40. R08059, EC 1.5.1.-
   NADPH + 5,10-(methanylylidene)tetrahydromethanopterin(2-) <-> NADP(+) + 5,10-methylenetetrahydromethanopterin(3-)  (intracellular)
   Genes: MmarC7_1126 or MmarC7_1368

41. hydrogen:N5,N10-methenyltetraydromethanopterin oxidoreductase, EC 1.12.98.2, 1.5.99.9
   H(+) + 5,10-methylenetetrahydromethanopterin(3-) <-> 5,10-(methanylylidene)tetrahydromethanopterin(2-) + H2  (intracellular)
   Genes: MetaCyc_GHHL_1010_MONOMER or MetaCyc_GHHL_1165_MONOMER

42. (2S)-lactyl-2-diphospho-5'-guanosine:7,8-didemethyl-8-hydroxy-5-deazariboflavin lactylphosphotransferase, EC 2.7.8.28
   H(+) + GMP(3-) + F420-0(2-) <-> 7,8-didemethyl-8-hydroxy-5-deazariboflavin + L-lactyl-2-diphospho-5'-guanosine  (intracellular)
   Genes: MmarC7_1402 or MetaCyc_GHHL_1447_MONOMER

43. 4-hydroxyphenylpyruvate:5-amino-6-(D-ribitylamino)uracil 4-hydroxybenzyltransferase, EC 2.5.1.77
   3 H(+) + NH4(+) + 7,8-didemethyl-8-hydroxy-5-deazariboflavin + oxalate(2-) + 2 5'-deoxyadenosine + 2 L-methionine zwitterion <-> H(+) + 3-(4-hydroxyphenyl)pyruvate + 2 S-adenosyl-L-methionine + H2O + 5-amino-6-(D-ribitylamino)uracil  (intracellular)
   Genes: MmarC7_0124 or MmarC7_1053 or MetaCyc_GHHL_125_MONOMER or MetaCyc_GHHL_1082_MONOMER or MetaCyc_GHHL_1083_MONOMER

44. GTP:2-phospho-L-lactate guanylyltransferase, EC 2.7.7.68
   H(+) + (2S)-2-phospholactate + GTP <-> diphosphate(3-) + L-lactyl-2-diphospho-5'-guanosine  (intracellular)
   Genes: MmarC7_1116 or MetaCyc_GHHL_1155_MONOMER

45. Acetate:CoA ligase (AMP-forming), EC 6.2.1.1
   diphosphate(3-) + AMP + acetyl-CoA(4-) <-> CoA + acetate + ATP  (intracellular)
   Genes: MmarC7_0520 or MmarC7_1148 or MetaCyc_GHHL_1187_MONOMER

46. ATP:acetate phosphotransferase, EC 2.7.2.1, 2.7.2.15
   acetyl phosphate(2-) + ADP <-> acetate + ATP  (intracellular)
   Genes: MetaCyc_GHHL_1161_MONOMER

47. acetyl-CoA:phosphate acetyltransferase, EC 2.3.1.8
   CoA + acetyl phosphate(2-) <-> acetyl-CoA(4-) + phosphate  (intracellular)

Genes: MmarC7_1296, MmarC7_1319, MmarC7_1710, MetaCyc_GHHL_1336_MONOMER, MetaCyc_GHHL_1756_MONOMER, MmarC7_1394, MetaCyc_GHHL_581_MONOMER, MetaCyc_GHHL_1439_MONOMER, MmarC7_0684, MmarC7_1111, MetaCyc_GHHL_692_MONOMER, MetaCyc_GHHL_1150_MONOMER, MetaCyc_GHHL_1666_MONOMER, MmarC7_0541, MmarC7_0748, MmarC7_0749, MmarC7_0750, MmarC7_0751, MmarC7_0577, MetaCyc_GHHL_519_MONOMER, MetaCyc_GHHL_758_MONOMER, MetaCyc_GHHL_760_MONOMER, MetaCyc_GHHL_761_MONOMER, MmarC7_0520, MmarC7_1148, MetaCyc_GHHL_1187_MONOMER, MmarC7_1669, MetaCyc_GHHL_1715_MONOMER, MmarC7_0516, MetaCyc_GHHL_518_MONOMER, MmarC7_0835, MetaCyc_GHHL_848_MONOMER, MmarC7_0118, MmarC7_1560, MetaCyc_GHHL_1606_MONOMER, MmarC7_0385, MetaCyc_GHHL_387_MONOMER, MmarC7_0346, MmarC7_0853, MetaCyc_GHHL_348_MONOMER, MmarC7_0542, MmarC7_0543, MmarC7_1137, MmarC7_1138, MetaCyc_GHHL_548_MONOMER, MetaCyc_GHHL_1176_MONOMER, MmarC7_0746, MmarC7_0747, MmarC7_0226, MmarC7_0227, MmarC7_1368, MmarC7_1126, MmarC7_0438, MetaCyc_GHHL_440_MONOMER, MmarC7_0857, MetaCyc_GHHL_870_MONOMER, MmarC7_0210, MmarC7_0490, MmarC7_0491, MmarC7_0492, MmarC7_0493, MmarC7_0494, MmarC7_0495, MmarC7_0966, MmarC7_1069, MmarC7_1529, MmarC7_1530, MmarC7_1531, MmarC7_1532, MmarC7_1055, MmarC7_0582, MmarC7_0627, MmarC7_0628, MmarC7_0629, MmarC7_0630, MmarC7_1081, MetaCyc_GHHL_547_MONOMER, MetaCyc_GHHL_1112_MONOMER, MetaCyc_GHHL_1177_MONOMER, MetaCyc_GHHL_637_MONOMER, MetaCyc_GHHL_638_MONOMER, MmarC7_0222, MmarC7_0223, MmarC7_0225, MmarC7_0802, MmarC7_0803, MmarC7_0804, MmarC7_0805, MmarC7_0806, MmarC7_0877, MmarC7_1643, MmarC7_0807, MmarC7_0808, MmarC7_0809, MmarC7_0810, MmarC7_0811, MmarC7_0812, MmarC7_0813, MmarC7_0814, MetaCyc_GHHL_820_MONOMER, MetaCyc_GHHL_821_MONOMER, MetaCyc_GHHL_822_MONOMER, MetaCyc_GHHL_823_MONOMER, MetaCyc_GHHL_824_MONOMER, MetaCyc_GHHL_825_MONOMER, MetaCyc_GHHL_826_MONOMER, MetaCyc_GHHL_827_MONOMER, MmarC7_0307, MmarC7_0308, MmarC7_0402, MmarC7_0403, MmarC7_0972, MmarC7_1277, MetaCyc_GHHL_1317_MONOMER, MmarC7_1161, MetaCyc_GHHL_1200_MONOMER, MmarC7_0964, MmarC7_1409, MetaCyc_GHHL_1454_MONOMER, MetaCyc_GHHL_211_MONOMER, MetaCyc_GHHL_1575_MONOMER, MetaCyc_GHHL_497_MONOMER, MetaCyc_GHHL_1577_MONOMER, MmarC7_0077, MmarC7_0124, MmarC7_1053, MetaCyc_GHHL_125_MONOMER, MetaCyc_GHHL_1082_MONOMER, MetaCyc_GHHL_1083_MONOMER, MmarC7_1402, MetaCyc_GHHL_1447_MONOMER, MmarC7_1116, MetaCyc_GHHL_1155_MONOMER, MmarC7_0184, MmarC7_1170, MetaCyc_GHHL_1161_MONOMER, MetaCyc_GHHL_1010_MONOMER, MetaCyc_GHHL_1165_MONOMER, MetaCyc_GHHL_684_MONOMER